Valine, leucine and isoleucine degradation in Nocardioides sp. T5
Subsystem of Nocardioides sp. T5 (Dengtongchu/Genome-metabolic-model), a genome-scale metabolic model of Nocardioides sp. T5. It holds 9 reactions and 16 genes.
The model file names no subsystems; reactions are grouped by the subsystem or pathway that their identifiers have in BiGG, VMH, KEGG or MetaCyc, so a group may be only a fragment of its pathway.

1. 2-oxoisovalerate dehydrogenase (acylating; 3-methyl-2-oxopentanoate) (ACOADH1), EC 1.3.99.3
   2-Methylbutanoyl-CoA + FAD => Trans-2-Methylbut-2-enoyl-CoA + FADH2  (cytosol)
   Genes: XPB92648_1

2. 2 Methylprop 2 enoyl CoA  2 Methylbut 2 enoyl CoA (ECOAH9ir), EC 4.2.1.17
   Trans-2-Methylbut-2-enoyl-CoA + H2O => (S)-3-Hydroxy-2-methylbutyryl-CoA  (cytosol)
   Genes: XPB92688_1 or XPB93446_1 or XPB95683_1 or XPB95942_1

3. 3 hydroxyacyl CoA dehydrogenase  2 Methylacetoacetyl CoA (HACD9), EC 1.1.1.178, 1.1.1.35
   (S)-3-Hydroxy-2-methylbutyryl-CoA + NAD+ <=> 2-Methyl-3-acetoacetyl-CoA + H+ + NADH  (cytosol)
   Genes: XPB93377_1 or XPB93784_1 or XPB96599_1

4. 2-Methylacetyl-CoA thiolase (MACCOAT), EC 2.3.1.16, 2.3.1.9
   2-Methyl-3-acetoacetyl-CoA + CoA => Acetyl-CoA + Propanoyl-CoA  (cytosol)
   Genes: XPB93300_1 or XPB94283_1 or XPB95921_1 or XPB96162_1 or XPB96605_1

5. Methylcrotonoyl-CoA carboxylase (MCCC), EC 6.4.1.4
   3-Methylbut-2-enoyl-CoA + ATP + Bicarbonate => 3-Methylglutaconyl-CoA + ADP + H+ + Phosphate  (cytosol)
   Genes: XPB94608_1 and XPB96753_1

6. Methylglutaconyl-CoA hydratase (MGCH), EC 4.2.1.18
   3-Methylglutaconyl-CoA + H2O <=> Hydroxymethylglutaryl CoA  (cytosol)
   Genes: XPB94246_1

7. 2-oxoisovalerate dehydrogenase (acylating; 3-methyl-2-oxobutanoate) (OIVD2), EC 1.2.1.25
   3-Methyl-2-oxobutanoate + CoA + NAD+ => CO2 + Isobutyryl-CoA + NADH  (cytosol)

8. R02661 (FADE233)
   FAD + Isobutyryl-CoA <=> 2-Methylprop-2-enoyl-CoA + FADH2  (cytosol)
   Genes: XPB92648_1

9. 3-hydroxyacyl-CoA dehydratase (3-hydroxyisobutyryl-CoA) (mitochondria) (ECOAH12), EC 4.2.1.17
   2-Methylprop-2-enoyl-CoA + H2O => (S)-3-Hydroxyisobutyryl-CoA  (cytosol)
   Genes: XPB92688_1 or XPB93446_1 or XPB95683_1 or XPB95942_1

Genes: XPB92648_1, XPB92688_1, XPB93446_1, XPB95683_1, XPB95942_1, XPB93377_1, XPB93784_1, XPB96599_1, XPB93300_1, XPB94283_1, XPB95921_1, XPB96162_1, XPB96605_1, XPB94608_1, XPB96753_1, XPB94246_1